One subsystem of Path2Models BMID000000140969, a genome-scale metabolic model of Desulfitobacterium hafniense (strain Y51): 5 reactions and 7 genes.
The model assigns no subsystems; reactions are grouped by the KEGG pathway of their KEGG reaction, so a group may be only a fragment of its pathway. Arrows are two-way because the pipeline did not curate directions.

- D-xylulose 5-phosphate(2-) <=> D-ribulose 5-phosphate(2-) in the intracellular. D-Ribulose-5-phosphate 3-epimerase (EC 5.1.3.1), encoded by DSY2683 or DSY3012.
- H(+) + diphosphate(3-) + UDP-D-glucose(2-) <=> H(+) + UTP (3-) + alpha-D-glucose 1-phosphate(2-) in the intracellular. UTP:alpha-D-glucose-1-phosphate uridylyltransferase (EC 2.7.7.9), encoded by DSY3353.
- H2O + UDP-D-glucose(2-) + 2 NAD(+) <=> 3 H(+) + 2 NADH(2-) + UDP-alpha-D-glucuronate(3-) in the intracellular. UDP-glucose:NAD+ 6-oxidoreductase (EC 1.1.1.22), encoded by DSY2447.
- H2O + 2-dehydro-3-deoxy-D-gluconate <=> D-altronate in the intracellular. D-altronate hydro-lyase (2-dehydro-3-deoxy-D-gluconate-forming) (EC 4.2.1.7), encoded by DSY2104 or DSY2105.
- H2O + NADP(+) + 2,5-dioxopentanoate <=> 2 H(+) + 2-oxoglutarate + NADPH in the intracellular. 2,5-dioxopentanoate:NADP+ 5-oxidoreductase (EC 1.2.1.-, 1.2.1.26, 1.2.1.3), encoded by DSY1102.

Genes: DSY2683, DSY3012, DSY3353, DSY2447, DSY2104, DSY2105, DSY1102

Subsystem: Pentose and glucuronate interconversions